Model Exported from COBRA Toolbox (cnapy-org/CNApy-projects): Oxidative Phosphorylation
Organism: Escherichia coli str. K-12 substr. MG1655
18 reactions and 62 genes.
The model file names no subsystems; reactions are grouped by the subsystem or pathway that their identifiers have in BiGG, VMH, KEGG or MetaCyc, so a group may be only a fragment of its pathway.

- Glycerol 3-phosphate + Ubiquinone-8 → Dihydroxyacetone phosphate + Ubiquinol-8 in the cytoplasm. Glycerol-3-phosphate dehydrogenase (ubiquinone-8), encoded by (glpC and glpB and glpA) or glpD. Rhea 28753, 28752; MetaNetX MNXR99880.
- H2O + Ubiquinone-8 + Pyruvate → Acetate + Ubiquinol-8 + CO2 in the cytoplasm. Pyruvate oxidase, encoded by poxB. Rhea 29168, 29170; MetaNetX MNXR103067.
- H+ + Oxidized thioredoxin + NADPH → NADP+ + Reduced thioredoxin in the cytoplasm. Thioredoxin reductase (NADPH) (EC 1.8.1.9, 1.6.4.5), encoded by (trxB and trxA) or (trxC and trxB). KEGG R02016; MetaNetX MNXR104766.
- NAD+ + NADPH → NADP+ + NADH in the cytoplasm. NAD transhydrogenase (EC 1.6.1.3, 1.6.1.2, 1.6.1.1), encoded by sthA. Rhea 11692, 11695; KEGG R00112; MetaNetX MNXR101898.
- 2 H+ [periplasm] + NADP+ [cytoplasm] + NADH [cytoplasm] → 2 H+ [cytoplasm] + NAD+ [cytoplasm] + NADPH [cytoplasm]. NAD(P) transhydrogenase (periplasm) (EC 1.6.1.1), encoded by pntB and pntA. MetaNetX MNXR104805.
- 4 H+ [periplasm] + ADP [cytoplasm] + Phosphate [cytoplasm] ⇌ 3 H+ [cytoplasm] + ATP [cytoplasm] + H2O [cytoplasm]. ATP synthase (four protons for one ATP) (periplasm) (EC 3.6.3.14), encoded by (atpI and atpC and atpG and atpH and atpA and atpD and atpB and atpF and atpE) or (atpC and atpG and atpH and atpA and atpD and atpB and atpF and atpE). MetaNetX MNXR96136.
- Phosphate + ATP → ADP + Diphosphate in the cytoplasm. Polyphosphate kinase, encoded by ppk.
- 2 O2 + Ubiquinol-8 → 2 H+ + 2 Superoxide anion + Ubiquinone-8 in the cytoplasm. Quinol monooxygenase (Ubiquinol-8), encoded by ygiN. Rhea 29176, 29178; MetaNetX MNXR103392.
- 2 H+ [cytoplasm] + Ubiquinone-8 [cytoplasm] + Hydrogen [cytoplasm] → 2 H+ [periplasm] + Ubiquinol-8 [cytoplasm]. Hydrogenase (ubiquinone-8: 2 protons) (periplasm), encoded by (hyaB and hyaC and hyaA) or (hybC and hybO and hybA and hybB) or (hycD and hycC and hycB and hycF and hycE and hycG). MetaNetX MNXR100753.
- 4 H+ [cytoplasm] + 0.5 O2 [cytoplasm] + Ubiquinol-8 [cytoplasm] → 4 H+ [periplasm] + H2O [cytoplasm] + Ubiquinone-8 [cytoplasm]. Cytochrome oxidase bo3 (ubiquinol-8: 4 protons) (periplasm), encoded by cyoA and cyoB and cyoD and cyoC. MetaNetX MNXR97036.
- Ubiquinone-8 + Succinate → Ubiquinol-8 + Fumarate in the cytoplasm. Succinate dehydrogenase (irreversible), encoded by sdhC and sdhD and sdhA and sdhB. Rhea 29190, 29189; MetaNetX MNXR99641.
- 4 H+ [cytoplasm] + Ubiquinone-8 [cytoplasm] + NADH [cytoplasm] → 3 H+ [periplasm] + NAD+ [cytoplasm] + Ubiquinol-8 [cytoplasm]. NADH dehydrogenase (ubiquinone-8 & 3 protons) (periplasm) (EC 1.6.5.3), encoded by nuoK and nuoM and nuoF and nuoH and nuoL and nuoA and nuoN and nuoB and nuoG and nuoI and nuoC and nuoJ and nuoE. MetaNetX MNXR101864.
- 4 H+ [cytoplasm] + 2-Demethylmenaquinone 8 [cytoplasm] + NADH [cytoplasm] → 3 H+ [periplasm] + NAD+ [cytoplasm] + 2-Demethylmenaquinol 8 [cytoplasm]. NADH dehydrogenase (demethylmenaquinone-8 & 3 protons) (periplasm) (EC 1.6.5.3), encoded by nuoK and nuoM and nuoF and nuoH and nuoL and nuoA and nuoN and nuoB and nuoG and nuoI and nuoC and nuoJ and nuoE. MetaNetX MNXR101866.
- 2 H+ [cytoplasm] + Formate [periplasm] + Ubiquinone-8 [cytoplasm] → H+ [periplasm] + Ubiquinol-8 [cytoplasm] + CO2 [periplasm]. Formate dehydrogenase (quinone-8) (periplasm), encoded by (fdoH and fdoG and fdoI) or (fdnG and fdnI and fdnH). MetaNetX MNXR99478.
- Glycerol 3-phosphate + Menaquinone 8 → Dihydroxyacetone phosphate + Menaquinol 8 in the cytoplasm. Glycerol-3-phosphate dehydrogenase (menaquinone-8), encoded by glpC and glpB and glpA. Rhea 29223, 29226; MetaNetX MNXR99881.
- 2 O2 + Menaquinol 8 → 2 H+ + 2 Superoxide anion + Menaquinone 8 in the cytoplasm. Quinol monooxygenase (menaquinol 8), encoded by ygiN. Rhea 29186, 29184; MetaNetX MNXR103393.
- 2 H+ [cytoplasm] + Menaquinone 8 [cytoplasm] + Hydrogen [cytoplasm] → 2 H+ [periplasm] + Menaquinol 8 [cytoplasm]. Hydrogenase (menaquinone8: 2 protons) (periplasm), encoded by (hyaB and hyaC and hyaA) or (hybC and hybO and hybA and hybB). MetaNetX MNXR100754.
- 4 H+ [cytoplasm] + Menaquinone 8 [cytoplasm] + NADH [cytoplasm] → 3 H+ [periplasm] + NAD+ [cytoplasm] + Menaquinol 8 [cytoplasm]. NADH dehydrogenase (menaquinone-8 & 3 protons) (periplasm) (EC 1.6.5.3), encoded by nuoK and nuoM and nuoF and nuoH and nuoL and nuoA and nuoN and nuoB and nuoG and nuoI and nuoC and nuoJ and nuoE. MetaNetX MNXR101865.